Arginine and proline metabolism in an organism or community that the file does not name
Subsystem of Model Exported from COBRA Toolbox (emilpaulitz/PCM), a genome-scale metabolic model of an organism or community that the file does not name. It holds 44 reactions and 22 genes.

1. CBP synthase (CBPS_h), EC 6.3.5.5
   H2O, water + 2 Adenosine 5-triphosphate + Glutamine + Bicarbonate + 3.20635 prot_G00336 + 1.25659 prot_G00877 => 2 Adenosine 5-diphosphate + Orthophosphate + Glutamate + 2 H+, proton + Carbamoyl phosphate  (chloroplast)
   Genes: ATZin9_1G36540 and ATZin9_3G36680

2. ATP:N-acetyl-L-glutamate 5-phosphotransferase (reversible) (R02649_REV), EC 2.7.2.8
   Adenosine 5-diphosphate + N-Acetyl-L-glutamate 5-phosphate + 0.04492 prot_G00752 => Adenosine 5-triphosphate + H+, proton + N-Acetyl-L-glutamate  (chloroplast)
   Genes: ATZin9_3G52680

3. carbon-dioxide:ammonia ligase (ADP-forming,carbamate-phosphorylating) (R00149), EC 6.3.4.16
   H2O, water + 2 Adenosine 5-triphosphate + CO2, carbon dioxide + Ammonia + 6.30003 prot_Q42601 => 2 Adenosine 5-diphosphate + Orthophosphate + 3 H+, proton + Carbamoyl phosphate  (chloroplast)
   Genes: At1g29900
   Note: Imported from aragem model, gpr from Uniprot

4. L-glutamate:NAD+ oxidoreductase (deaminating) (reversible) (R00243_REV), EC 1.4.1.14, 1.4.1.2, 1.4.1.3
   NADH + alpha-Ketoglutarate, 2-Oxoglutarate + H+, proton + Ammonia + 0.168154 prot_Q9LV03 => H2O, water + Glutamate + NAD+  (chloroplast)
   Genes: At5g53460
   Note: Imported from aragem model, gpr from Uniprot

5. L-glutamate:NAD+ oxidoreductase (deaminating) (R00243), EC 1.4.1.14, 1.4.1.2, 1.4.1.3
   H2O, water + Glutamate + NAD+ + 0.414779 prot_Q9LV03 => NADH + alpha-Ketoglutarate, 2-Oxoglutarate + H+, proton + Ammonia  (chloroplast)
   Genes: At5g53460
   Note: Imported from aragem model, gpr from Uniprot

6. L-glutamate:NADP+ oxidoreductase (deaminating) (reversible) (R00248_REV), EC 1.4.1.13, 1.4.1.3, 1.4.1.4
   NADPH + alpha-Ketoglutarate, 2-Oxoglutarate + H+, proton + Ammonia + 0.447453 prot_standard => H2O, water + NADP+ + Glutamate  (chloroplast)
   Note: Imported from aragem model, gpr from Uniprot

7. L-glutamate:NADP+ oxidoreductase (deaminating) (R00248), EC 1.4.1.13, 1.4.1.3, 1.4.1.4
   H2O, water + NADP+ + Glutamate + 0.447453 prot_standard => NADPH + alpha-Ketoglutarate, 2-Oxoglutarate + H+, proton + Ammonia  (chloroplast)
   Note: Imported from aragem model, gpr from Uniprot

8. L-Aspartate:2-oxoglutarate aminotransferase (R00355_EXP_1), EC 2.6.1.1
   alpha-Ketoglutarate, 2-Oxoglutarate + Aspartate + 0.0205314 prot_G00485 => Glutamate + Oxaloacetate  (chloroplast)
   Genes: ATZin9_2G23190

9. acetyl-CoA:L-glutamate N-acetyltransferase (R00259_EXP_1), EC 2.3.1.1
   [FA0705] CoA 2:0 [Acetyl coenzyme A] + Glutamate + H+, proton + 23.9241 prot_Q84JF4 => N-Acetyl-L-glutamate + CoA  (chloroplast)
   Genes: At2g22910

10. acetyl-CoA:L-glutamate N-acetyltransferase (reversible) (R00259_REV_EXP_1), EC 2.3.1.1
   N-Acetyl-L-glutamate + CoA + 23.9241 prot_Q84JF4 => [FA0705] CoA 2:0 [Acetyl coenzyme A] + Glutamate + H+, proton  (chloroplast)
   Genes: At2g22910

11. acetyl-CoA:L-glutamate N-acetyltransferase (R00259_EXP_2), EC 2.3.1.1
   [FA0705] CoA 2:0 [Acetyl coenzyme A] + Glutamate + H+, proton + 17.3483 prot_Q9ZUR7 => N-Acetyl-L-glutamate + CoA  (chloroplast)
   Genes: At2g37500

12. acetyl-CoA:L-glutamate N-acetyltransferase (reversible) (R00259_REV_EXP_2), EC 2.3.1.1
   N-Acetyl-L-glutamate + CoA + 17.3483 prot_Q9ZUR7 => [FA0705] CoA 2:0 [Acetyl coenzyme A] + Glutamate + H+, proton  (chloroplast)
   Genes: At2g37500

13. acetyl-CoA:L-glutamate N-acetyltransferase (R00259_EXP_3), EC 2.3.1.1
   [FA0705] CoA 2:0 [Acetyl coenzyme A] + Glutamate + H+, proton + 24.0011 prot_B5X4Z4 => N-Acetyl-L-glutamate + CoA  (chloroplast)
   Genes: At4g37670

14. acetyl-CoA:L-glutamate N-acetyltransferase (reversible) (R00259_REV_EXP_3), EC 2.3.1.1
   N-Acetyl-L-glutamate + CoA + 24.0011 prot_B5X4Z4 => [FA0705] CoA 2:0 [Acetyl coenzyme A] + Glutamate + H+, proton  (chloroplast)
   Genes: At4g37670

15. L-Aspartate:2-oxoglutarate aminotransferase (reversible) (R00355_REV_EXP_1), EC 2.6.1.1
   Glutamate + Oxaloacetate + 0.0205314 prot_G00485 => alpha-Ketoglutarate, 2-Oxoglutarate + Aspartate  (chloroplast)
   Genes: ATZin9_2G23190

16. L-Aspartate:2-oxoglutarate aminotransferase (R00355_EXP_2), EC 2.6.1.1
   alpha-Ketoglutarate, 2-Oxoglutarate + Aspartate + 0.0206248 prot_G01019 => Glutamate + Oxaloacetate  (chloroplast)
   Genes: ATZin9_4G39400

17. L-Aspartate:2-oxoglutarate aminotransferase (reversible) (R00355_REV_EXP_2), EC 2.6.1.1
   Glutamate + Oxaloacetate + 0.0206248 prot_G01019 => alpha-Ketoglutarate, 2-Oxoglutarate + Aspartate  (chloroplast)
   Genes: ATZin9_4G39400

18. L-ornithine:2-oxo-acid aminotransferase (R00667), EC 2.6.1.13
   alpha-Ketoglutarate, 2-Oxoglutarate + L-Ornithine + H+, proton + 0.447453 prot_standard => Glutamate + L-glutamic  (chloroplast)
   Note: Evidence and GPR from Uniprot or BRENDA

19. L-ornithine:2-oxo-acid aminotransferase (reversible) (R00667_REV), EC 2.6.1.13
   Glutamate + L-glutamic + 0.447453 prot_standard => alpha-Ketoglutarate, 2-Oxoglutarate + L-Ornithine + H+, proton  (chloroplast)
   Note: Evidence and GPR from Uniprot or BRENDA

20. N2-Acetyl-L-ornithine:2-oxoglutarate aminotransferase (R02283), EC 2.6.1.11
   alpha-Ketoglutarate, 2-Oxoglutarate + H+, proton + N-Acetylornithine + 7.26935 prot_G00110 => Glutamate + N-Acetyl-L-glutamate 5-semialdehyde  (chloroplast)
   Genes: ATZin9_1G72180

21. N2-Acetyl-L-ornithine:L-glutamate N-acetyltransferase (R02282), EC 2.3.1.35
   Glutamate + H+, proton + N-Acetylornithine + 0.447453 prot_standard => L-Ornithine + N-Acetyl-L-glutamate  (chloroplast)

22. L-arginine amidinohydrolase (reversible) (R00551_REV), EC 3.5.3.1
   L-Ornithine + Urea + 0.00931979 prot_Q9ZPF5 => H2O, water + L-Arginine  (chloroplast)
   Genes: At4g08870
   Note: Imported from aragem model, gpr from Uniprot

23. L-glutamine amidohydrolase (R00256_EXP_1), EC 1.4.7.1, 2.6.1.85, 6.3.4.2, 6.3.5.5
   H2O, water + Glutamine + 2.94767 prot_G00606 => Glutamate + Ammonia  (chloroplast)
   Genes: ATZin9_2G29380

24. N2-Acetyl-L-ornithine:2-oxoglutarate aminotransferase (reversible) (R02283_REV), EC 2.6.1.11
   Glutamate + N-Acetyl-L-glutamate 5-semialdehyde + 7.26935 prot_G00110 => alpha-Ketoglutarate, 2-Oxoglutarate + H+, proton + N-Acetylornithine  (chloroplast)
   Genes: ATZin9_1G72180

25. 2-(Nomega-L-arginino)succinate arginine-lyase (fumarate-forming) (reversible) (R01086_REV), EC 4.3.2.1
   L-Arginine + 2 H+, proton + Fumarate + 0.00456731 prot_G01407 => N-(L-Arginino)succinate  (chloroplast)
   Genes: ATZin9_5G19190

26. 2-(Nomega-L-arginino)succinate arginine-lyase (fumarate-forming) (R01086), EC 4.3.2.1
   N-(L-Arginino)succinate + 0.00456731 prot_G01407 => L-Arginine + 2 H+, proton + Fumarate  (chloroplast)
   Genes: ATZin9_5G19190

27. L-arginine amidinohydrolase (R00551), EC 3.5.3.1
   H2O, water + L-Arginine + 0.00931979 prot_Q9ZPF5 => L-Ornithine + Urea  (chloroplast)
   Genes: At4g08870
   Note: Imported from aragem model, gpr from Uniprot

28. Carbamoyl-phosphate:L-ornithine carbamoyltransferase (R01398), EC 2.1.3.3
   L-Ornithine + Carbamoyl phosphate + 0.0126741 prot_G00208 => Orthophosphate + L-Citrulline  (chloroplast)
   Genes: ATZin9_1G67130

29. Carbamoyl-phosphate:L-ornithine carbamoyltransferase (reversible) (R01398_REV), EC 2.1.3.3
   Orthophosphate + L-Citrulline + 0.105617 prot_G00208 => L-Ornithine + Carbamoyl phosphate  (chloroplast)
   Genes: ATZin9_1G67130

30. L-Citrulline:L-aspartate ligase (AMP-forming) (R01954), EC 6.3.4.5
   Adenosine 5-triphosphate + Aspartate + L-Citrulline + 0.723137 prot_G01083 => Adenosine 5-monophosphate + Diphosphate, Pyrophosphate + N-(L-Arginino)succinate  (chloroplast)
   Genes: ATZin9_4G32250

31. L-arginine carboxy-lyase (agmatine-forming) (R00566_EXP_1), EC 4.1.1.19
   L-Arginine + 1.92361 prot_Q9SI64 => Agmatine + CO2, carbon dioxide  (chloroplast)
   Genes: At2g16500
   Note: Imported from aragem model, gpr from Uniprot

32. agmatine amidinohydrolase (R01157), EC 3.5.3.11
   H2O, water + Agmatine + 3.51667 prot_Q9ZPF5 => Urea + Putrescine  (chloroplast)
   Genes: At4g08870
   Note: Imported from aragem model, gpr from Uniprot

33. L-arginine carboxy-lyase (agmatine-forming) (R00566_EXP_2), EC 4.1.1.19
   L-Arginine + 1.94997 prot_O23141 => Agmatine + CO2, carbon dioxide  (chloroplast)
   Genes: At4g34710
   Note: Imported from aragem model, gpr from Uniprot

34. L-proline:NAD+ 5-oxidoreductase (reversible) (R01248_REV), EC 1.5.1.2
   NADH + 2 H+, proton + (S)-1-pyrroline-5-carboxylate + 0.447453 prot_standard => L-Proline + NAD+  (chloroplast)

35. L-proline:NAD+ 5-oxidoreductase (R01248), EC 1.5.1.2
   L-Proline + NAD+ + 0.447453 prot_standard => NADH + 2 H+, proton + (S)-1-pyrroline-5-carboxylate  (chloroplast)

36. ATP:N-acetyl-L-glutamate 5-phosphotransferase (R02649), EC 2.7.2.8
   Adenosine 5-triphosphate + H+, proton + N-Acetyl-L-glutamate + 0.04492 prot_G00752 => Adenosine 5-diphosphate + N-Acetyl-L-glutamate 5-phosphate  (chloroplast)
   Genes: ATZin9_3G52680

37. N-acetyl-L-glutamate-5-semialdehyde:NADP+ 5-oxidoreductase (phosphrylating) (reversible) (R03443_REV), EC 1.2.1.38
   NADPH + N-Acetyl-L-glutamate 5-phosphate + 6.94393 prot_G00601 => NADP+ + Orthophosphate + H+, proton + N-Acetyl-L-glutamate 5-semialdehyde  (chloroplast)
   Genes: ATZin9_2G21060

38. (spontaneous) (reversible) (R03314_REV)
   H2O, water + H+, proton + (S)-1-pyrroline-5-carboxylate => L-glutamic  (chloroplast)

39. (spontaneous) (R03314)
   L-glutamic => H2O, water + H+, proton + (S)-1-pyrroline-5-carboxylate  (chloroplast)

40. L-glutamine amidohydrolase (R00256_EXP_2), EC 1.4.7.1, 2.6.1.85, 6.3.4.2, 6.3.5.5
   H2O, water + Glutamine + 5.08162 prot_G00468 => Glutamate + Ammonia  (chloroplast)
   Genes: ATZin9_2G41300

41. L-glutamine amidohydrolase (R00256_EXP_3), EC 1.4.7.1, 2.6.1.85, 6.3.4.2, 6.3.5.5
   H2O, water + Glutamine + 5.05597 prot_G01529 => Glutamate + Ammonia  (chloroplast)
   Genes: ATZin9_5G13010

42. L-glutamine amidohydrolase (R00256_EXP_4), EC 1.4.7.1, 2.6.1.85, 6.3.4.2, 6.3.5.5
   H2O, water + Glutamine + 6.92613 prot_G01395 => Glutamate + Ammonia  (chloroplast)
   Genes: ATZin9_5G51920

43. N2-acetyl-L-ornithine amidohydrolase (R00669), EC 3.5.1.14, 3.5.1.16
   H2O, water + N-Acetylornithine + 0.447453 prot_standard => Acetate + L-Ornithine + H+, proton  (chloroplast)
   Note: Evidence and GPR from Uniprot or BRENDA

44. N-acetyl-L-glutamate-5-semialdehyde:NADP+ 5-oxidoreductase (phosphrylating) (R03443), EC 1.2.1.38
   NADP+ + Orthophosphate + H+, proton + N-Acetyl-L-glutamate 5-semialdehyde + 6.94393 prot_G00601 => NADPH + N-Acetyl-L-glutamate 5-phosphate  (chloroplast)
   Genes: ATZin9_2G21060